Pathway: DNA replication - Candidatus Bathyarchaeota archaeon BA1
KEGG pathway barc03030
Organism: Candidatus Bathyarchaeota archaeon BA1 (Prokaryotes > Archaea > Bathyarchaeota > unclassified Bathyarchaeota)
Derived from the reference map by orthology, which does not show that the pathway is active here.
Only part of this genome's gene assignments is listed here.
Class: Genetic Information Processing > Replication and repair

A complex network of interacting proteins and enzymes is required for DNA replication. Generally, DNA replication follows a multistep enzymatic pathway. At the DNA replication fork, a DNA helicase (DnaB or MCM complex) precedes the DNA synthetic machinery and unwinds the duplex parental DNA in cooperation with the SSB or RPA. On the leading strand, replication occurs continuously in a 5 to 3 direction, whereas on the lagging strand, DNA replication occurs discontinuously by synthesis and joining of short Okazaki fragments. In prokaryotes, the leading strand replication apparatus consists of a DNA polymerase (pol III core), a sliding clamp (beta), and a clamp loader (gamma delta complex). The DNA primase (DnaG) is needed to form RNA primers. Normally, during replication of the lagging-strand DNA template, an RNA primer is removed either by an RNase H or by the 5 to 3 exonuclease activity of DNA pol I, and the DNA ligase joins the Okazaki fragments. In eukaryotes, three DNA polymerases (alpha, delta, and epsilon) have been identified. DNA primase forms a permanent complex with DNA polymerase alpha. PCNA and RFC function as a clamp and a clamp loader. FEN 1 and RNase H1 remove the RNA from the Okazaki fragments and DNA ligase I joins the DNA.

Genes
- dnaG (AOA65_2085): DNA primase DnaG [K02316; EC 2.7.7.101]
- dpo1 (AOA65_0675): DNA polymerase 1 [K02319; EC 2.7.7.7]
- pol_4 (AOA65_2084): DNA polymerase [K02319; EC 2.7.7.7]
- polC (AOA65_2368): DNA polymerase II large subunit [K02322; EC 2.7.7.7]
- polB (AOA65_2350): DNA polymerase II small subunit [K02323; EC 2.7.7.7]
- priS (AOA65_2302): DNA primase small subunit PriS [K02683; EC 2.7.7.102]
- rnhB (AOA65_0494): Ribonuclease HII [K03470; EC 3.1.26.4]
- fen_1 (AOA65_0602): flap endonuclease-1 [K04799; EC 3.1.-.-]
- fen_2 (AOA65_2414): flap endonuclease-1 [K04799; EC 3.1.-.-]
- rfcL_1 (AOA65_1288): replication factor C large subunit [K04800]
- rfcL_2 (AOA65_1291): replication factor C large subunit [K04800]
- rfcS_2 (AOA65_1287): replication factor C small subunit [K04801]
- pcn (AOA65_2300): proliferating cell nuclear antigen [K04802]
- rpa_2 (AOA65_2386): replication factor A1 [K07466]
- mcm (AOA65_1283): Minichromosome maintenance protein MCM [K10726; EC 5.6.2.3]
- lig_1 (AOA65_0724): DNA ligase [K10747; EC 6.5.1.1, 6.5.1.6, 6.5.1.7]
- lig_2 (AOA65_0957): DNA ligase [K10747; EC 6.5.1.1, 6.5.1.6, 6.5.1.7]
- priL (AOA65_2301): DNA primase large subunit [K18882]
